target_model_temp_malcoa (kaist-sbml/gem): alpha-Linolenic acid metabolism
Organism: an organism or community that the file does not name
7 reactions and 19 genes.

1. rxn07679
   trans-2-Enoyl-OPC8-CoA + H2O ⇌ 3-Hydroxy-OPC8-CoA  (cytoplasm)
   Genes: SVEN_RS28785 or SVEN_RS02310 or SVEN_RS27670 or SVEN_RS15340 or SVEN_RS08145 or SVEN_RS01330 or SVEN_RS00115

2. rxn07685
   3-Oxo-OPC6-CoA + CoA ⇌ OPC4-CoA + Acetyl-CoA  (cytoplasm)
   Genes: SVEN_RS09860

3. rxn07689
   CoA + 3-Oxo-OPC4-CoA ⇌ (+)-7-Isojasmonic + Acetyl-CoA  (cytoplasm)
   Genes: SVEN_RS09860

4. rxn07681
   CoA + 3-Oxo-OPC8-CoA ⇌ OPC6-CoA + Acetyl-CoA  (cytoplasm)
   Genes: SVEN_RS09860

5. rxn07649
   H2O + phosphatidylcholine ⇌ alpha-linolenate + 1-Acyl-sn-glycero-3-phosphocholine  (cytoplasm)
   Genes: SVEN_RS05130 or SVEN_RS31995 or SVEN_RS14460 or SVEN_RS04870 or SVEN_RS00365 or SVEN_RS32785 or SVEN_RS04125 or SVEN_RS13990 or SVEN_RS10865 or SVEN_RS20630 or SVEN_RS32725

6. rxn07683
   trans-2-Enoyl-OPC6-CoA + H2O ⇌ 3-Hydroxy-OPC6-CoA  (cytoplasm)
   Genes: SVEN_RS28785 or SVEN_RS02310 or SVEN_RS27670 or SVEN_RS15340 or SVEN_RS08145 or SVEN_RS01330 or SVEN_RS00115

7. rxn07687
   trans-2-Enoyl-OPC4-CoA + H2O ⇌ 3-Hydroxy-OPC4-CoA  (cytoplasm)
   Genes: SVEN_RS28785 or SVEN_RS02310 or SVEN_RS27670 or SVEN_RS15340 or SVEN_RS08145 or SVEN_RS01330 or SVEN_RS00115

Genes: SVEN_RS28785, SVEN_RS02310, SVEN_RS27670, SVEN_RS15340, SVEN_RS08145, SVEN_RS01330, SVEN_RS00115, SVEN_RS09860, SVEN_RS05130, SVEN_RS31995, SVEN_RS14460, SVEN_RS04870, SVEN_RS00365, SVEN_RS32785, SVEN_RS04125, SVEN_RS13990, SVEN_RS10865, SVEN_RS20630, SVEN_RS32725